iNV706 (SophiaSantos/DesignOptimizationMicrobialCommunities): Glycolysis / Gluconeogenesis
Organism: an organism or community that the file does not name
14 reactions.
The model file names no subsystems; reactions are grouped by the subsystem or pathway that their identifiers have in BiGG, VMH, KEGG or MetaCyc, so a group may be only a fragment of its pathway.

1. ALDD8x
   D-Glyceraldehyde + Nicotinamide adenine dinucleotide + H2O => 2 H+ + Nicotinamide adenine dinucleotide - reduced + glyc_R  (cytosol)

2. Hexokinase (D-glucose:ATP) (HEX1), EC 2.7.1.1, 2.7.1.2
   D-Glucose + ATP C10H12N5O13P3 => D-Glucose 6-phosphate + H+ + ADP C10H12N5O10P2  (cytosol)

3. Glucose-6-phosphate isomerase (PGI), EC 5.3.1.9
   D-Glucose 6-phosphate <=> D-Fructose 6-phosphate  (cytosol)

4. Phosphofructokinase (PFK), EC 2.7.1.11
   D-Fructose 6-phosphate + ATP C10H12N5O13P3 => H+ + D-Fructose 1,6-bisphosphate + ADP C10H12N5O10P2  (cytosol)

5. Fructose-bisphosphate aldolase (FBA), EC 4.1.2.13
   D-Fructose 1,6-bisphosphate <=> Glyceraldehyde 3-phosphate + Dihydroxyacetone phosphate  (cytosol)

6. Triose-phosphate isomerase (TPI), EC 5.3.1.1
   Dihydroxyacetone phosphate <=> Glyceraldehyde 3-phosphate  (cytosol)

7. Glyceraldehyde-3-phosphate dehydrogenase (GAPD), EC 1.2.1.12, 1.2.1.59
   Nicotinamide adenine dinucleotide + Glyceraldehyde 3-phosphate + Phosphate <=> H+ + Nicotinamide adenine dinucleotide - reduced + 3-Phospho-D-glyceroyl phosphate  (cytosol)

8. Phosphoglycerate kinase (PGK), EC 2.7.2.3
   3-Phospho-D-glyceroyl phosphate + ADP C10H12N5O10P2 <=> 3-Phospho-D-glycerate + ATP C10H12N5O13P3  (cytosol)

9. Phosphoglycerate mutase (PGM), EC 5.4.2.1, 5.4.2.11, 5.4.2.12
   3-Phospho-D-glycerate <=> D-Glycerate 2-phosphate  (cytosol)

10. Enolase (ENO), EC 4.2.1.11
   D-Glycerate 2-phosphate <=> H2O + Phosphoenolpyruvate  (cytosol)

11. Pyruvate kinase (PYK), EC 2.7.1.40
   H+ + Phosphoenolpyruvate + ADP C10H12N5O10P2 => Pyruvate + ATP C10H12N5O13P3  (cytosol)

12. L-lactate dehydrogenase (LDH_L), EC 1.1.1.27
   Nicotinamide adenine dinucleotide + L-Lactate <=> H+ + Pyruvate + Nicotinamide adenine dinucleotide - reduced  (cytosol)

13. Pyruvate dehydrogenase (PDH), EC 1.2.1, 1.2.1.51, 1.2.4.1
   Nicotinamide adenine dinucleotide + Pyruvate + coa => Nicotinamide adenine dinucleotide - reduced + CO2 + Acetyl-CoA  (cytosol)

14. Fructose 6-phosphate aldolase (F6PA), EC 4.1.2
   D-Fructose 6-phosphate <=> Dihydroxyacetone + Glyceraldehyde 3-phosphate  (cytosol)